AGORA2 Cutibacterium acnes HL020PA1: Unassigned
Organism: Cutibacterium acnes HL020PA1
5 reactions and 22 genes.

- ATP + H+ + Propionate => Propinol adenylate + Diphosphate in the cytosol. Propanoate:CoA ligase (AMP-forming) irreversible, encoded by HMPREF9563_RS12720 or HMPREF9563_RS02690 or HMPREF9563_RS02695.
- Propinol adenylate + CoA <=> AMP + H+ + Propanoyl-CoA in the cytosol. Propinol Adenylate:Coa Ligase (AMP-Forming) Ec:6.2.1.17 Ec:6.2.1.1, encoded by HMPREF9563_RS12720 or HMPREF9563_RS02690 or HMPREF9563_RS02695. MetaNetX MNXR5630.
- ATP + D-glycerate => 3-Phospho-D-glycerate + ADP + H+ in the cytosol. ATP:(R)-Glycerate 3-Phosphotransferase Ec:2.7.1.31, encoded by HMPREF9563_RS0111395 or WP_073842130.1 or HMPREF9563_RS02500 or HMPREF9563_RS02795 or HMPREF9563_RS03585 or HMPREF9563_RS11910 or HMPREF9563_RS03625 or HMPREF9563_RS05550 or HMPREF9563_RS12580 or HMPREF9563_RS02450 or HMPREF9563_RS08215 or HMPREF9563_RS07910 or HMPREF9563_RS08685 or HMPREF9563_RS0111415 or HMPREF9563_RS11755 or HMPREF9563_RS02510 or HMPREF9563_RS09640 or HMPREF9563_RS04290. MetaNetX MNXR2756.
- Isocitrate + NADP+ <=> oxalatosuccinate(3-) + H+ + NADPH in the cytosol. Isocitrate:NADP+ Oxidoreductase (Decarboxylating) Ec:1.1.1.42, encoded by HMPREF9563_RS05700. KEGG R01899; MetaNetX MNXR105340.
- oxalatosuccinate(3-) + H+ => 2-Oxoglutarate + CO2 in the cytosol. Oxalosuccinate:NADP+ Oxidoreductase (Decarboxylating) Ec:1.1.1.42, encoded by HMPREF9563_RS05700. KEGG R00268; MetaNetX MNXR105305.